Generated from BioCyc Pathway/Genome Database (SystemsBioinformatics/pub-data): L-leucine degradation IV (Stickland reaction)
Organism: an organism or community that the file does not name
4 reactions.

1. RXN-16245, EC 1.1.1.345
   NADH + 4-methyl-2-oxopentanoate + H+ => (R)-2-hydroxy-4-methylpentanoate + NAD+  (CCO-CYTOSOL)
   Note: BIOCYC: RXN-16245

2. RXN-16246, EC 2.8.3.24
   (R)-2-hydroxy-4-methylpentanoate + isocaproyl-CoA => isocaproate + (R)-2-hydroxy-4-methylpentanoyl-CoA  (CCO-CYTOSOL)
   Note: BIOCYC: RXN-16246

3. RXN-16247, EC 4.2.1.157
   (R)-2-hydroxy-4-methylpentanoyl-CoA => 4-methylpent-2-enoyl-CoA + H2O  (CCO-CYTOSOL)
   Note: BIOCYC: RXN-16247

4. RXN-17524, EC 1.3.1.44
   4-methylpent-2-enoyl-CoA + NADH + H+ => isocaproyl-CoA + NAD+  (CCO-CYTOSOL)
   Note: BIOCYC: RXN-17524